One subsystem of Path2Models BMID000000140752, a genome-scale metabolic model of Streptococcus infantarius (strain CJ18): 25 reactions and 24 genes.
The model assigns no subsystems; reactions are grouped by the KEGG pathway of their KEGG reaction, so a group may be only a fragment of its pathway. Arrows are two-way because the pipeline did not curate directions.

1. acetyl-CoA:phosphate acetyltransferase, EC 2.3.1.8
   CoA + acetyl phosphate(2-) <=> acetyl-CoA(4-) + phosphate  (intracellular)
   Genes: Sinf_0827

2. acetyl-CoA:enzyme N6-(dihydrolipoyl)lysine S-acetyltransferase, EC 2.3.1.12
   dihydrolipoylprotein + acetyl-CoA(4-) <=> CoA + [Dihydrolipoyllysine-residue acetyltransferase] S-acetyldihydrolipoyllysine  (intracellular)
   Genes: Sinf_0850 or Sinf_0848 or Sinf_0849 or Sinf_0851

3. R03270, EC 1.2.4.1
   H(+) + [Dihydrolipoyllysine-residue acetyltransferase] S-acetyldihydrolipoyllysine + Thiamine diphosphate <=> 2-Hydroxyethyl-ThPP + Enzyme N6-(lipoyl)lysine  (intracellular)
   Genes: Sinf_0848 or Sinf_0849 or Sinf_0850 or Sinf_0851

4. pyruvate:thiamin diphosphate acetaldehydetransferase (decarboxylating), EC 1.2.4.1, 2.2.1.6, 4.1.1.1
   H(+) + H(+) + pyruvate + Thiamine diphosphate <=> CO(2) + 2-Hydroxyethyl-ThPP  (intracellular)
   Genes: Sinf_0848 or Sinf_0849 or Sinf_0288 or Sinf_0289 or Sinf_0653 or Sinf_0850 or Sinf_0851

5. phosphate:oxaloacetate carboxy-lyase (adding phosphate;phosphoenolpyruvate-forming), EC 4.1.1.31
   H(+) + oxaloacetate + phosphate <=> CO(2) + H2O + phosphoenolpyruvate  (intracellular)
   Genes: Sinf_1334

6. (S)-malate:NAD+ oxidoreductase (decarboxylating), EC 1.1.1.38, 1.1.1.39, 1.1.1.40, 4.1.1.3
   NAD(+) + (S)-malate <=> NADH(2-) + CO(2) + pyruvate  (intracellular)
   Genes: Sinf_1751

7. pyruvate:ferredoxin 2-oxidoreductase (CoA-acetylating), EC 1.2.7.-, 1.2.7.1
   H(+) + CO(2) + reduced ferredoxin + acetyl-CoA(4-) <=> CoA + oxidized ferredoxin + pyruvate  (intracellular)
   Genes: Sinf_0848 or Sinf_0849 or Sinf_0850 or Sinf_0851 or Sinf_1664

8. (S)-Lactate:NAD+ oxidoreductase, EC 1.1.1.27
   H(+) + NADH(2-) + pyruvate <=> (S)-lactate + NAD(+)  (intracellular)
   Genes: Sinf_0970 or Sinf_1167

9. (S)-Lactate:ferricytochrome-c 2-oxidoreductase, EC 1.1.2.3
   2 H(+) + pyruvate + 2 ferrocytochrome c <=> (S)-lactate + 2 ferricytochrome c  (intracellular)
   Genes: Sinf_0970 or Sinf_1167

10. (S)-Lactate:oxaloacetate oxidoreductase, EC 1.1.99.7
   pyruvate + (S)-malate <=> (S)-lactate + oxaloacetate  (intracellular)
   Genes: Sinf_0970 or Sinf_1167

11. ATP:oxaloacetate carboxy-lyase (transphosphorylating;phosphoenolpyruvate-forming), EC 4.1.1.49
   CO(2) + ADP + phosphoenolpyruvate <=> ATP + oxaloacetate  (intracellular)
   Genes: Sinf_1334

12. GTP:oxaloacetate carboxy-lyase (adding GTP;phosphoenolpyruvate-forming), EC 4.1.1.32
   H(+) + oxaloacetate + GTP <=> CO(2) + GDP(2-) + phosphoenolpyruvate  (intracellular)
   Genes: Sinf_1334

13. ITP:oxaloacetate carboxy-lyase (adding ITP; phosphoenolpyruvate-forming), EC 4.1.1.32, 4.1.1.49
   H(+) + CO(2) + phosphoenolpyruvate + IDP <=> ITP(3-) + oxaloacetate  (intracellular)
   Genes: Sinf_1334

14. ATP:pyruvate 2-O-phosphotransferase, EC 2.7.1.40
   pyruvate + ATP <=> H(+) + ADP + phosphoenolpyruvate  (intracellular)
   Genes: Sinf_0755 or Sinf_1248

15. NTP:pyruvate O2-phosphotransferase, EC 2.7.1.40
   pyruvate + ribonucleoside triphosphate <=> ribonucleoside diphosphate + phosphoenolpyruvate  (intracellular)
   Genes: Sinf_0755

16. ATP:pyruvate,water phosphotransferase, EC 2.7.9.2
   H2O + pyruvate + ATP <=> 2 H(+) + AMP + phosphoenolpyruvate + phosphate  (intracellular)
   Genes: Sinf_0755

17. enzyme N6-(dihydrolipoyl)lysine:NAD+ oxidoreductase, EC 1.8.1.4
   H(+) + NADH(2-) + Enzyme N6-(lipoyl)lysine <=> dihydrolipoylprotein + NAD(+)  (intracellular)
   Genes: Sinf_0851 or Sinf_0848 or Sinf_0849 or Sinf_0850

18. acetaldehyde:NAD+ oxidoreductase (CoA-acetylating), EC 1.2.1.10
   H(+) + NADH(2-) + acetyl-CoA(4-) <=> CoA + acetaldehyde + NAD(+)  (intracellular)
   Genes: Sinf_0222

19. Acetyl-CoA:formate C-acetyltransferase, EC 1.97.1.4, 2.3.1.54
   CoA + pyruvate <=> acetyl-CoA(4-) + formate  (intracellular)
   Genes: Sinf_1664 or Sinf_0848 or Sinf_0849 or Sinf_0850 or Sinf_0851

20. acetyl-CoA:3-methyl-2-oxobutanoate C-acetyltransferase (thioester-hydrolysing, carboxymethyl-forming), EC 2.3.3.13, 4.1.3.12
   H2O + acetyl-CoA(4-) + 3-methyl-2-oxobutanoate <=> H(+) + CoA + (2S)-2-isopropylmalate(2-)  (intracellular)
   Genes: Sinf_0591

21. Acetyl-CoA:carbon-dioxide ligase (ADP-forming), EC 6.4.1.2
   H(+) + malonyl-CoA(5-) + ADP + phosphate <=> acetyl-CoA(4-) + ATP + bicarbonate  (intracellular)
   Genes: Sinf_0321 or Sinf_0323 or Sinf_0324 or Sinf_0325

22. ATP:acetate phosphotransferase, EC 2.7.2.1, 2.7.2.15
   acetyl phosphate(2-) + ADP <=> acetate + ATP  (intracellular)
   Genes: Sinf_0105

23. Acetyl phosphate phosphohydrolase, EC 3.6.1.7
   H2O + acetyl phosphate(2-) <=> H(+) + acetate + phosphate  (intracellular)
   Genes: Sinf_1544

24. diphosphate:acetate phosphotransferase, EC 2.7.2.12
   acetyl phosphate(2-) + phosphate <=> diphosphate(3-) + acetate  (intracellular)
   Genes: Sinf_0105

25. Succinate:ubiquinone oxidoreductase, EC 1.3.5.1
   succinate(2-) + Ubiquinone <=> Ubiquinol + fumarate(2-)  (intracellular)
   Genes: Sinf_1644

Subsystem: Pyruvate metabolism